Organism: Saccharomyces cerevisiae
Category: Metabolite Pathway / Metabolic

## Description
The biosynthesis of cardiolipin (CL) begins in the endoplasmic reticulum. Glycerone phosphate interacts with an NADPH resulting in the release of NADP and glycerol 3-phosphate. Glycerol 3-phosphate reacts with glycerol-3-phosphate O-acyltransferase resulting in the release of 1-acyl-sn-glycerol 3-phosphate (lysophosphatidic acid or LysoPA). The resulting compound reacts with an acyl-CoA via lysophosphatidate acyltransferase, resulting in the release of a phosphatidic acid (PA or 1,2-diacyl-sn-glycerol 3-phosphate). Phosphatidic acid is transported to the mitochondrial outer membrane. Once in, it gets transported into the mitochondrial inner membrane. The phosphatidic acid reacts with cytidine triphosphate through a phosphatidate cytidyltransferase resulting in the release of a CDP-diacylglycerol (CDP-DG). The resulting compound reacts with a glycerol 3-phosphate through a CDP-diacylglycerol-glycerol-3-phosphate 3-phosphatidyltransferase resulting in the release of cytidine monophosphate and phosphatidylglycerophosphate (PGP). PGP reacts with phosphatidylglycerophosphatase GEP4 resulting in the release of phosphatidylglycerol (PG). PG reacts with a CDP-DG through a cardiolipin synthase resulting in the release of CL and cytidine monophosphate. Cardiolipin remodelling begins with the removal of an acyl chain to form 1-monolysocardiolipin (1-MLCL) via the lipase Cld1p. This is followed by the enzyme Taz1p transferring an acyl chain from a phospholipid (e.g. phosphatidylcholine) to reform cardiolipin.

## Reactions
1. Hydrogen Ion + Glycerone phosphate + NADPH => NADP + Glycerol 3-phosphate
2. (2E)-Hexadecenoyl-CoA + Glycerol 3-phosphate => Coenzyme A + 1-palmitoylglycerol 3-phosphate; enzyme: Glycerol-3-phosphate O-acyltransferase (GPT2, SCT1)
3. Palmityl-CoA + 1-palmitoylglycerol 3-phosphate => Coenzyme A + PA(10:0/14:0); enzyme: oleoyl-CoA: lysophosphatidate acyltransferase (LOA1, ALE1, TGL4, SLC1, TGL5)
4. Transport: PA(10:0/14:0) [Mitochondrial Outer Membrane] => PA(10:0/14:0) [Inner Membrane]; transporter: Ups1/Mdm35p heterodimer (UPS1, MDM35)
5. Transport: PA(10:0/14:0) [Endoplasmic Reticulum] => PA(10:0/14:0) [Mitochondrial Outer Membrane]; transporter: ERMES COMPLEX (MMM1, MDM12, MDM10, MDM34)
6. PA(10:0/14:0) + Cytidine triphosphate + Hydrogen Ion => CDP-DG(10:0/14:0) + Pyrophosphate; enzyme: Phosphatidate cytidylyltransferase (CDS1, TAM41); EC 2.7.7.41
7. CDP-DG(10:0/14:0) + Glycerol 3-phosphate => Cytidine monophosphate + PGP(16:0/16:0) + Hydrogen Ion; enzyme: CDP-diacylglycerol--glycerol-3-phosphate 3-phosphatidyltransferase (PGS1); EC 2.7.8.5
8. Water + PGP(16:0/16:0) => PG(16:0/16:0) + Phosphate; enzyme: Phosphatidylglycerophosphatase GEP4, mitochondrial (GEP4); EC 3.1.3.27
9. PG(16:0/16:0) + CDP-DG(15:0/25:1(9Z)) => Cytidine monophosphate + CL(10:0/14:0/15:0/25:1(9Z)) + Hydrogen Ion; enzyme: Cardiolipin synthase (CMP-forming) (CRD1); EC 2.7.8.41
10. CL(10:0/14:0/15:0/25:1(9Z)) => CL(10:0/14:0/15:0/25:1(9Z)) (the change is not specified)
11. CL(10:0/14:0/15:0/25:1(9Z)) => 1-MLCL(0:0/16:0/16:0/16:0); enzyme: lipase Cldp1 (CENPK1137D_3078)
12. 1-MLCL(0:0/16:0/16:0/16:0) => 2-MLCL(16:0/16:0/16:0/0:0)
13. 2-MLCL(16:0/16:0/16:0/0:0) => 2-MLCL(16:0/16:0/16:0/0:0) (the change is not specified)
14. 2-MLCL(16:0/16:0/16:0/0:0) => CL(10:0/14:0/15:0/25:1(9Z)); enzyme: transacylase Taz1p (CENPK1137D_1833)

## Proteins
Glycerol-3-phosphate O-acyltransferase 2 (GPT2, P36148); Glycerol-3-phosphate O-acyltransferase 1 (SCT1, P32784); acyl-CoA:lyso-phospholipid acyltransferase (ALE1, Q08548); Probable 1-acyl-sn-glycerol-3-phosphate acyltransferase (SLC1, P33333); Lipase 4 (TGL4, P36165); Lysophosphatidic acid:oleoyl-CoA acyltransferase 1 (LOA1, Q06508); Lipase 5 (TGL5, Q12043); CDP-diacylglycerol--glycerol-3-phosphate 3-phosphatidyltransferase (PGS1, P25578); Phosphatidate cytidylyltransferase, mitochondrial (TAM41, P53230); Phosphatidylglycerophosphatase GEP4, mitochondrial (GEP4, P38812); Protein UPS1, mitochondrial (UPS1, Q05776); Mitochondrial distribution and morphology protein 34 (MDM34, P53083); Phosphatidate cytidylyltransferase (CDS1, P38221); Mitochondrial distribution and morphology protein 35 (MDM35, O60200); Maintenance of mitochondrial morphology protein 1 (MMM1, P41800); Mitochondrial distribution and morphology protein 10 (MDM10, P18409); Mitochondrial distribution and morphology protein 12 (MDM12, Q92328); Cardiolipin synthase (CMP-forming) (CRD1, Q07560); lipase Cldp1 (CENPK1137D_3078, N1P9W4); transacylase Taz1p (CENPK1137D_1833, N1NWI7)

## Metabolites
(2E)-Hexadecenoyl-CoA; 1-MLCL(0:0/16:0/16:0/16:0); 1-palmitoylglycerol 3-phosphate; 2-MLCL(16:0/16:0/16:0/0:0); CDP-DG(10:0/14:0); CDP-DG(15:0/25:1(9Z)); CL(10:0/14:0/15:0/25:1(9Z)); Coenzyme A; Cytidine monophosphate; Cytidine triphosphate; Glycerol 3-phosphate; Glycerone phosphate; Hydrogen Ion; NADP; NADPH; PA(10:0/14:0); PG(16:0/16:0); PGP(16:0/16:0); Palmityl-CoA; Phosphate; Pyrophosphate; Water

## References
PMID 8196651, PMID 7961476, PMID 15210723, PMID 7476212, PMID 8789261, PMID 9169874, PMID 11544256, PMID 8196765, PMID 24374639, PMID 7608137, PMID 1332308, PMID 8972579, PMID 8203164

Pathway: Cardiolipin Biosynthesis CL(10:0/14:0/15:0/25:1(9Z)) (SMP0003261, PW004059)